AGORA2 Acinetobacter baumannii AB TG27335: Terpenoid backbone biosynthesis
Organism: Acinetobacter baumannii AB TG27335
14 reactions and 8 genes.

1. 1-deoxy-D-xylulose 5-phosphate synthase, EC 4.1.3.37
   Glyceraldehyde 3-phosphate + H+ + Pyruvate → CO2 + 1-deoxy-D-xylulose 5-phosphate  (cytosol)
   Genes: 1221286.3.1348.peg

2. 1-deoxy-D-xylulose reductoisomerase, reversible, EC 1.1.1.267
   1-deoxy-D-xylulose 5-phosphate + H+ + NADPH ⇌ 2-C-methyl-D-erythritol 4-phosphate + NADP+  (cytosol)
   Genes: B783_RS0119555

3. 2-C-methyl-D-erythritol 4-phosphate cytidylyltransferase, EC 2.7.7.60
   2-C-methyl-D-erythritol 4-phosphate + CTP + H+ → 4-(cytidine 5-diphospho)-2-C-methyl-D-erythritol + Diphosphate  (cytosol)
   Genes: B783_RS0119110

4. 4-(cytidine 5-diphospho)-2-C-methyl-D-erythritol kinase, EC 2.7.1.148
   4-(cytidine 5-diphospho)-2-C-methyl-D-erythritol + ATP → 2-phospho-4-(cytidine 5-diphospho)-2-C-methyl-D-erythritol + ADP + H+  (cytosol)
   Genes: B783_RS0100535

5. 2-C-methyl-D-erythritol 2,4-cyclodiphosphate synthase, EC 4.6.1.12
   2-phospho-4-(cytidine 5-diphospho)-2-C-methyl-D-erythritol → 2-C-methyl-D-erythritol 2,4-cyclodiphosphate + CMP  (cytosol)
   Genes: B783_RS0117050

6. 2C-methyl-D-erythritol 2,4 cyclodiphosphate dehydratase, EC 1.17.7.1
   2-C-methyl-D-erythritol 2,4-cyclodiphosphate + NADH → 1-hydroxy-2-methyl-2-(E)-butenyl 4-diphosphate + H2O + NAD+  (cytosol)
   Genes: B783_RS0104095

7. 1-hydroxy-2-methyl-2-(E)-butenyl 4-diphosphate reductase (dmpp), EC 1.17.1.2
   1-hydroxy-2-methyl-2-(E)-butenyl 4-diphosphate + H+ + NADH → Dimethylallyl diphosphate + H2O + NAD+  (cytosol)
   Genes: B783_RS0108315

8. 4-hydroxy-3-methylbut-2-enyl diphosphate reductase (NADP), reversible, EC 1.17.1.2
   1-hydroxy-2-methyl-2-(E)-butenyl 4-diphosphate + H+ + NADPH ⇌ Dimethylallyl diphosphate + H2O + NADP+  (cytosol)
   Genes: B783_RS0108315

9. 1-hydroxy-2-methyl-2-(E)-butenyl 4-diphosphate reductase (ipdp), EC 1.17.1.2
   1-hydroxy-2-methyl-2-(E)-butenyl 4-diphosphate + H+ + NADH → H2O + Isopentenyl diphosphate + NAD+  (cytosol)
   Genes: B783_RS0108315

10. all-trans-Heptaprenyltransferase, EC 2.5.1.90
   all-trans-Heptaprenyl diphosphate + Isopentenyl diphosphate → all-trans-Octaprenyl diphosphate + Diphosphate  (cytosol)

11. trans-hexaprenyltranstransferase, EC 2.5.1.30
   all-trans-Hexaprenyl diphosphate + Isopentenyl diphosphate → all-trans-Heptaprenyl diphosphate + Diphosphate  (cytosol)

12. Hexaprenyl-pyrophosphate-synthase, EC 2.5.1.83
   Farnesyl diphosphate + 3 Isopentenyl diphosphate → all-trans-Hexaprenyl diphosphate + 3 Diphosphate  (cytosol)

13. isopentenyl-diphosphateNAD(P)+ oxidoreductase, EC 1.17.1.2
   1-hydroxy-2-methyl-2-(E)-butenyl 4-diphosphate + H+ + NADPH → H2O + Isopentenyl diphosphate + NADP+  (cytosol)
   Genes: B783_RS0108315

14. solanesyl-diphosphate:4-hydroxybenzoate nonaprenyltransferase
   4-hydroxybenzoate + all-trans-Nonaprenyl diphosphate; solanesyl diphosphate ⇌ Nonaprenyl-4-hydroxybenzoate + Diphosphate  (cytosol)
   Genes: B783_RS0100820

Genes: B783_RS0100535, B783_RS0108315, B783_RS0119555, 1221286.3.1348.peg, B783_RS0104095, B783_RS0117050, B783_RS0119110, B783_RS0100820